Metabolic pathways - Pieris rapae (cabbage white) (part 7 of 10)
KEGG pathway prap01100
Organism: Pieris rapae (cabbage white) (Eukaryotes > Animals > Insects > Lepidoptera)
The steps and any description are KEGG's general ones. This genome's genes are matched to them by orthology.

## Further reactions
* Deoxyguanosine <=> Guanine. Deoxyguanosine + Orthophosphate <=> Guanine + 2-Deoxy-D-ribose 1-phosphate (R01969, EC 2.4.2.1). Catalysed by purine-nucleoside phosphorylase: 110999801.
* Dihydrofolate <=> Folate. Dihydrofolate + NAD+ <=> Folate + NADH + H+ (R02235, EC 1.5.1.3). Catalysed by dihydrofolate reductase: Dhfr.
* Folate <=> Tetrahydrofolate. Tetrahydrofolate + 2 NAD+ <=> Folate + 2 NADH + 2 H+ (R00937, EC 1.5.1.3). Catalysed by dihydrofolate reductase: Dhfr.
* Tetrahydrofolate <=> 10-Formyltetrahydrofolate. 10-Formyltetrahydrofolate + NADP+ + H2O <=> Tetrahydrofolate + CO2 + NADPH + H+ (R00941, EC 1.5.1.6). Catalysed by formyltetrahydrofolate dehydrogenase: 111001935.
* Folinic acid <=> 5,10-Methenyltetrahydrofolate. ATP + Folinic acid + H+ <=> ADP + Orthophosphate + 5,10-Methenyltetrahydrofolate (R02301, EC 6.3.3.2). Catalysed by 5-formyltetrahydrofolate cyclo-ligase: Mthfs (111002626).
* Tetrahydrofolate <=> 5,10-Methenyltetrahydrofolate. 5'-Phosphoribosylglycinamide + 5,10-Methenyltetrahydrofolate + H2O <=> 5'-Phosphoribosyl-N-formylglycinamide + Tetrahydrofolate (R04326, EC 2.1.2.2). Catalysed by phosphoribosylamine--glycine ligase / phosphoribosylglycinamide formyltransferase / phosphoribosylformylglycinamidine cyclo-ligase: Gart.
* Folate <=> Tetrahydrofolate. Tetrahydrofolate + 2 NADP+ <=> Folate + 2 NADPH + 2 H+ (R00940, EC 1.5.1.3). Catalysed by dihydrofolate reductase: Dhfr.
* Dihydrofolate <=> Folate. Dihydrofolate + NADP+ <=> Folate + NADPH + H+ (R02236, EC 1.5.1.3). Catalysed by dihydrofolate reductase: Dhfr.
* Methanethiol <=> Hydrogen sulfide. Methanethiol + Oxygen + H2O <=> Hydrogen sulfide + Formaldehyde + Hydrogen peroxide (R01851, EC 1.8.3.4). Catalysed by methanethiol oxidase: 111003097.
* AMP <=> Adenosine. ATP + Adenosine <=> ADP + AMP (R00185, EC 2.7.1.20). Catalysed by adenosine kinase: Adk2 (110993787).
* Adenosine <=> Adenine. Adenosine + Orthophosphate <=> Adenine + alpha-D-Ribose 1-phosphate (R01561, EC 2.4.2.1). Catalysed by purine-nucleoside phosphorylase: 110999801.
* AMP <=> Adenine. AMP + Diphosphate <=> Adenine + 5-Phospho-alpha-D-ribose 1-diphosphate (R00190, EC 2.4.2.7). Catalysed by adenine phosphoribosyltransferase: Aprt (110993469).
* P1,P4-Bis(5'-adenosyl)tetraphosphate <=> ATP. P1,P4-Bis(5'-adenosyl)tetraphosphate + H2O <=> ATP + AMP (R00184, EC 3.6.1.17). Catalysed by bis(5'-nucleosidyl)-tetraphosphatase: Apf (110994451).
* ATP <=> 3',5'-Cyclic AMP. ATP <=> 3',5'-Cyclic AMP + Diphosphate (R00089, EC 4.6.1.1). Catalysed by adenylate cyclase 1: 110991594; adenylate cyclase 2: Adcy2; adenylate cyclase 3: Ac3; adenylate cyclase 5: 111003341; adenylate cyclase 8: 110992313; adenylate cyclase 9: Ac13E; adenylate cyclase 10: DhpD, 110995757.
* 3',5'-Cyclic AMP <=> AMP. 3',5'-Cyclic AMP + H2O <=> AMP (R00191, EC 3.1.4.17, 3.1.4.53). Catalysed by cAMP-specific phosphodiesterase 4: 110999894; dual 3',5'-cyclic-AMP and -GMP phosphodiesterase 11: Pde11; calcium/calmodulin-dependent 3',5'-cyclic nucleotide phosphodiesterase: Pde1c; cGMP-dependent 3',5'-cyclic phosphodiesterase: 110999247; high affinity cAMP-specific 3',5'-cyclic phosphodiesterase 7: 111003340; high affinity cAMP-specific and IBMX-insensitive 3',5'-cyclic phosphodiesterase 8: Pde8 (110995748); cAMP and cAMP-inhibited cGMP 3',5'-cyclic phosphodiesterase 10: 110999740, 111003325.
* dATP <=> dADP. dATP + Pyruvate <=> dADP + Phosphoenolpyruvate (R01138, EC 2.7.1.40). Catalysed by pyruvate kinase: 110995320, 110997285, 111004164, 111004174.
* dADP <=> dAMP. ATP + dAMP <=> ADP + dADP (R01547, EC 2.7.4.3). Catalysed by adenylate kinase: Ak1, 110991836, 110994686, Ak2; adenylate kinase: Ak6; adenylate/nucleoside-diphosphate kinase: 123689324.
* dAMP <=> Deoxyadenosine. dAMP + H2O <=> Deoxyadenosine + Orthophosphate (R02088, EC 3.1.3.5, 3.1.3.89). Catalysed by 5'-nucleotidase: Nt5b, 110994172; 5'-deoxynucleotidase: 110994376.
* Deoxyadenosine <=> Deoxyinosine. Deoxyadenosine + H2O <=> Deoxyinosine + Ammonia (R02556, EC 3.5.4.4). Catalysed by adenosine deaminase CECR1: 110993200, 110993201, 110993332.
* Deoxyadenosine <=> Adenine. Deoxyadenosine + Orthophosphate <=> Adenine + 2-Deoxy-D-ribose 1-phosphate (R02557, EC 2.4.2.1). Catalysed by purine-nucleoside phosphorylase: 110999801.
* dAMP <=> Deoxyadenosine. ATP + Deoxyadenosine <=> ADP + dAMP (R02089, EC 2.7.1.145). Catalysed by deoxynucleoside kinase: 111000809, 111002863.
* Sulfite <=> Sulfate. Sulfite + Oxygen + H2O <=> Sulfate + Hydrogen peroxide (R00533, EC 1.8.3.1). Catalysed by sulfite oxidase: shop (110993692).
* Hydrogen sulfide <=> S-Sulfanylglutathione. Hydrogen sulfide + Glutathione + Quinone <=> S-Sulfanylglutathione + Hydroquinone (R11929, EC 1.8.5.8). Catalysed by eukaryotic sulfide quinone oxidoreductase: Sqor (111000149), 111000150.
* S-Sulfanylglutathione <=> Sulfite. S-Sulfanylglutathione + Oxygen + H2O <=> Glutathione + Sulfite (R08678, EC 1.13.11.18). Catalysed by sulfur dioxygenase: 110995493, sprt (110999564).
* 1-(5'-Phosphoribosyl)-5-amino-4-imidazolecarboxamide <=> 5-Amino-4-imidazolecarboxyamide. 1-(5'-Phosphoribosyl)-5-amino-4-imidazolecarboxamide + Diphosphate <=> 5-Amino-4-imidazolecarboxyamide + 5-Phospho-alpha-D-ribose 1-diphosphate (R04378, EC 2.4.2.7). Catalysed by adenine phosphoribosyltransferase: Aprt.
* Hypoxanthine <=> Deoxyinosine. Deoxyinosine + Orthophosphate <=> Hypoxanthine + 2-Deoxy-D-ribose 1-phosphate (R02748, EC 2.4.2.1). Catalysed by purine-nucleoside phosphorylase: 110999801.
* IMP <=> GMP. IMP + Ammonia + NADP+ <=> GMP + NADPH + H+ (R01134, EC 1.7.1.7). Catalysed by GMP reductase: 110996814.
* Dimethylallyl diphosphate <=> tRNA containing 6-isopentenyladenosine. Dimethylallyl diphosphate + tRNA adenine <=> Diphosphate + tRNA containing 6-isopentenyladenosine (R01122, EC 2.5.1.75). Catalysed by tRNA dimethylallyltransferase: 110995061.
* 3-Methyl-2-oxobutanoic acid <=> [Dihydrolipoyllysine-residue (2-methylpropanoyl)transferase] S-(2-methylpropanoyl)dihydrolipoyllysine. 3-Methyl-2-oxobutanoic acid + Enzyme N6-(lipoyl)lysine <=> [Dihydrolipoyllysine-residue (2-methylpropanoyl)transferase] S-(2-methylpropanoyl)dihydrolipoyllysine + CO2 (R01701, EC 1.2.4.4). Catalysed by 2-oxoisovalerate dehydrogenase E1 component subunit alpha: BckdhA; 2-oxoisovalerate dehydrogenase E1 component subunit beta: BckdhB.
* 2-Oxobutanoate <=> 2-(alpha-Hydroxypropyl)thiamine diphosphate. 2-Oxobutanoate + Thiamin diphosphate <=> 2-(alpha-Hydroxypropyl)thiamine diphosphate + CO2 (R10996, EC 1.2.4.4). Catalysed by 2-oxoisovalerate dehydrogenase E1 component subunit alpha: BckdhA; 2-oxoisovalerate dehydrogenase E1 component subunit beta: BckdhB.
* 2-(alpha-Hydroxypropyl)thiamine diphosphate <=> Enzyme N6-(S-propyldihydrolipoyl)lysine. 2-(alpha-Hydroxypropyl)thiamine diphosphate + Enzyme N6-(lipoyl)lysine <=> Enzyme N6-(S-propyldihydrolipoyl)lysine + Thiamin diphosphate (R10997, EC 1.2.4.4). Catalysed by 2-oxoisovalerate dehydrogenase E1 component subunit alpha: BckdhA; 2-oxoisovalerate dehydrogenase E1 component subunit beta: BckdhB.
* (S)-3-Methyl-2-oxopentanoic acid <=> [Dihydrolipoyllysine-residue (2-methylpropanoyl)transferase] S-(2-methylbutanoyl)dihydrolipoyllysine. (S)-3-Methyl-2-oxopentanoic acid + Enzyme N6-(lipoyl)lysine <=> [Dihydrolipoyllysine-residue (2-methylpropanoyl)transferase] S-(2-methylbutanoyl)dihydrolipoyllysine + CO2 (R04225, EC 1.2.4.4). Catalysed by 2-oxoisovalerate dehydrogenase E1 component subunit alpha: BckdhA; 2-oxoisovalerate dehydrogenase E1 component subunit beta: BckdhB.
* (S)-2-Methylbutanoyl-CoA <=> [Dihydrolipoyllysine-residue (2-methylpropanoyl)transferase] S-(2-methylbutanoyl)dihydrolipoyllysine. (S)-2-Methylbutanoyl-CoA + Enzyme N6-(dihydrolipoyl)lysine <=> CoA + [Dihydrolipoyllysine-residue (2-methylpropanoyl)transferase] S-(2-methylbutanoyl)dihydrolipoyllysine (R03174, EC 2.3.1.168). Catalysed by 2-oxoisovalerate dehydrogenase E2 component (dihydrolipoyl transacylase): Dbct.
* alpha-D-Glucose <=> D-Fructose (R00878, EC 5.3.1.5). Catalysed by xylose isomerase: 111003483.
* D-Fructose <=> D-Fructose 6-phosphate. ATP + D-Fructose <=> ADP + D-Fructose 6-phosphate (R00760, EC 2.7.1.1). Catalysed by hexokinase: 110991605, Hex-A.
* D-Fructose 1-phosphate <=> Glycerone phosphate. D-Fructose 1-phosphate <=> Glycerone phosphate + D-Glyceraldehyde (R02568, EC 4.1.2.13). Catalysed by fructose-bisphosphate aldolase, class I: Ald1, 111004324.
* alpha-D-Glucose <=> beta-D-Glucose (R01602, EC 5.1.3.3). Catalysed by aldose 1-epimerase: 110993109, 110999745.
* beta-D-Glucose <=> beta-D-Glucose 6-phosphate. ATP + beta-D-Glucose <=> ADP + beta-D-Glucose 6-phosphate (R01600, EC 2.7.1.1). Catalysed by hexokinase: 110991605, Hex-A.
* beta-D-Glucose <=> beta-D-Glucose 6-phosphate. beta-D-Glucose + ADP <=> beta-D-Glucose 6-phosphate + AMP (R09086, EC 2.7.1.147). Catalysed by ADP-dependent glucokinase: 111001851.
* alpha-D-Glucose 6-phosphate <=> alpha-D-Glucose. alpha-D-Glucose 6-phosphate + H2O <=> alpha-D-Glucose + Orthophosphate (R01788, EC 3.1.3.9). Catalysed by glucose-6-phosphatase: G6P (111000369).
* CMP <=> Cytidine. CMP + H2O <=> Cytidine + Orthophosphate (R00511, EC 3.1.3.5, 3.1.3.91). Catalysed by 5'-nucleotidase: Nt5b, 110994172; 7-methylguanosine nucleotidase: cN-IIIB (111001752).
* Cytidine <=> Uridine. Cytidine + H2O <=> Uridine + Ammonia (R01878, EC 3.5.4.5). Catalysed by cytidine deaminase: 111003628.
* Malonate <=> Malonyl-CoA. ATP + Malonate + CoA <=> AMP + Diphosphate + Malonyl-CoA (R12300, EC 6.2.1.76, 6.2.1.-). Catalysed by malonyl-CoA/methylmalonyl-CoA synthetase: Acsf3.
* Uracil <=> Pseudouridine 5'-phosphate. Uracil + D-Ribose 5-phosphate <=> Pseudouridine 5'-phosphate + H2O (R01055, EC 4.2.1.70). Catalysed by pseudouridylate synthase / pseudouridine kinase: 111001086.
* CMP <=> Cytidine. ATP + Cytidine <=> ADP + CMP (R00513, EC 2.7.1.48). Catalysed by uridine kinase: Uck (111002089), l(2)k01209 (111003477).
* CMP <=> Cytidine. UTP + Cytidine <=> UDP + CMP (R00516). Catalysed by uridine kinase: Uck, l(2)k01209.
* CMP <=> Cytidine. GTP + Cytidine <=> GDP + CMP (R00517, EC 2.7.1.48). Catalysed by uridine kinase: Uck, l(2)k01209.
* CMP <=> Cytidine. dATP + Cytidine <=> dADP + CMP (R01548). Catalysed by uridine kinase: Uck, l(2)k01209.
* CMP <=> Cytidine. dGTP + Cytidine <=> dGDP + CMP (R02091). Catalysed by uridine kinase: Uck, l(2)k01209.
* CMP <=> Cytidine. dCTP + Cytidine <=> dCDP + CMP (R02371). Catalysed by uridine kinase: Uck, l(2)k01209.
* CMP <=> Cytidine. dUTP + Cytidine <=> dUDP + CMP (R02372). Catalysed by uridine kinase: Uck, l(2)k01209.
* CDP <=> CMP. ATP + CMP <=> ADP + CDP (R00512, EC 2.7.4.14). Catalysed by UMP-CMP kinase: Dak1.
* dUDP <=> dUMP. ATP + dUMP <=> ADP + dUDP (R02098, EC 2.7.4.9). Catalysed by dTMP kinase: 110992495.
* dUMP <=> dCMP. dCMP + H2O <=> dUMP + Ammonia (R01663, EC 3.5.4.12). Catalysed by dCMP deaminase: 110994379.
* D-Proline <=> 1-Pyrroline-2-carboxylate. D-Proline + Oxygen <=> 1-Pyrroline-2-carboxylate + Hydrogen peroxide (R02894, EC 1.4.3.3). Catalysed by D-amino-acid oxidase: Daao2.
* L-Serine <=> L-Cysteine. L-Serine + Hydrogen sulfide <=> L-Cysteine + H2O (R00891, EC 4.2.1.22). Catalysed by cystathionine beta-synthase: 110997439, 123689668.
* L-Serine <=> 5,10-Methylenetetrahydromethanopterin. L-Serine + 5,6,7,8-Tetrahydromethanopterin <=> 5,10-Methylenetetrahydromethanopterin + Glycine + H2O (R09099, EC 2.1.2.1). Catalysed by glycine hydroxymethyltransferase: Shmt.
* UDP-N-acetyl-alpha-D-glucosamine <=> Chitin. UDP-N-acetyl-alpha-D-glucosamine + Chitin <=> UDP + Chitin (R02335, EC 2.4.1.16). Catalysed by chitin synthase: kkv (110999648), 110999658.
* Chitin <=> N-Acetyl-D-glucosamine. Chitin + H2O <=> N-Acetyl-D-glucosamine + Chitin (R01206, EC 3.2.1.14). Catalysed by chitinase: 110995104, Cht5 (110995377), Cht2 (110997656), Cht7 (111001861), Cht11 (111003674), Chi-h (123689733).
* Chitin <=> Chitobiose. Chitin + H2O <=> Chitobiose + Chitin (R02334, EC 3.2.1.14). Catalysed by chitinase: 110995104, Cht5, Cht2, Cht7, Cht11, Chi-h.
* Chitobiose <=> N-Acetyl-D-glucosamine. Chitobiose + H2O <=> 2 N-Acetyl-D-glucosamine (R00022, EC 3.2.1.52). Catalysed by hexosaminidase: Hexo2, 110998818, 110998819, 110998820, Hexo1.
* Uroporphyrinogen I <=> Coproporphyrinogen I. Uroporphyrinogen I <=> Coproporphyrinogen I + 4 CO2 (R04972, EC 4.1.1.37). Catalysed by uroporphyrinogen decarboxylase: Urod.
* Heme <=> Biliverdin. Heme + 3 [Reduced NADPH---hemoprotein reductase] + 3 Oxygen <=> Biliverdin + CO + Fe2+ + 3 [Oxidized NADPH---hemoprotein reductase] + 3 H2O (R00311, EC 1.14.14.18). Catalysed by heme oxygenase 2: Ho (110995109).
* Heme <=> Cytochrome c. Cytochrome c <=> Apocytochrome c + Heme (R02480, EC 4.4.1.17). Catalysed by cytochrome c heme-lyase: Cchl (110999891).
* Heme <=> Heme O. Heme + H2O + trans,trans-Farnesyl diphosphate <=> Heme O + Diphosphate (R07411, EC 2.5.1.141). Catalysed by heme o synthase: Cox10 (110995663).
* Heme O <=> Heme A. Heme O + H2O + 2 Acceptor <=> Heme A + 2 Reduced acceptor (R07412, EC 1.17.99.9). Catalysed by heme a synthase: 110997693.
* L-Proline <=> Hydroxyproline. L-Proline + 2-Oxoglutarate + Oxygen <=> Hydroxyproline + Succinate + CO2 (R01252, EC 1.14.11.2). Catalysed by prolyl 4-hydroxylase: PH4alphaEFB (110992264).
* Hydroxyproline <=> L-1-Pyrroline-3-hydroxy-5-carboxylate. Hydroxyproline + NAD+ <=> L-1-Pyrroline-3-hydroxy-5-carboxylate + NADH + H+ (R03291, EC 1.5.1.2). Catalysed by pyrroline-5-carboxylate reductase: 110998969, P5cr.
* Hydroxyproline <=> L-1-Pyrroline-3-hydroxy-5-carboxylate. Hydroxyproline + NADP+ <=> L-1-Pyrroline-3-hydroxy-5-carboxylate + NADPH + H+ (R03293, EC 1.5.1.2). Catalysed by pyrroline-5-carboxylate reductase: 110998969, P5cr.
* alpha-D-Ribose 1-phosphate <=> D-Ribose 5-phosphate (R01057, EC 5.4.2.2, 5.4.2.7). Catalysed by phosphoglucomutase: Pgm1; phosphoglucomutase / phosphopentomutase: Pgm2a.
* UMP <=> Uridine. UMP + H2O <=> Uridine + Orthophosphate (R00963, EC 3.1.3.5). Catalysed by 5'-nucleotidase: Nt5b, 110994172.
* UMP <=> Uridine. UTP + Uridine <=> UDP + UMP (R00967). Catalysed by uridine kinase: Uck, l(2)k01209.
* UMP <=> Uridine. GTP + Uridine <=> GDP + UMP (R00968, EC 2.7.1.48). Catalysed by uridine kinase: Uck, l(2)k01209.
* UMP <=> Uridine. ITP + Uridine <=> IDP + UMP (R00970). Catalysed by uridine kinase: Uck, l(2)k01209.
* UMP <=> Uridine. dGTP + Uridine <=> dGDP + UMP (R01880). Catalysed by uridine kinase: Uck, l(2)k01209.
* UMP <=> Uridine. dTTP + Uridine <=> dTDP + UMP (R02097). Catalysed by uridine kinase: Uck, l(2)k01209.
* UMP <=> Uridine. dCTP + Uridine <=> dCDP + UMP (R02327). Catalysed by uridine kinase: Uck, l(2)k01209.
* UMP <=> Uridine. dUTP + Uridine <=> dUDP + UMP (R02332). Catalysed by uridine kinase: Uck, l(2)k01209.
* Riboflavin <=> FMN. FMN + H2O <=> Riboflavin + Orthophosphate (R00548, EC 3.1.3.2). Catalysed by low molecular weight phosphotyrosine protein phosphatase: 111003833; lysosomal acid phosphatase: 110994182, 110995068, 110997845, 111000104.
* Thiamin diphosphate <=> Thiamin monophosphate. Thiamin diphosphate + H2O <=> Thiamin monophosphate + Orthophosphate (R00615, EC 3.6.1.15). Catalysed by nucleoside-triphosphatase: 110994735.
* Thiamin diphosphate <=> Thiamin triphosphate. Thiamin diphosphate + ADP <=> Thiamin triphosphate + AMP (R11319, EC 2.7.4.3). Catalysed by adenylate kinase: Ak1, 110991836, 110994686, Ak2.
* 1-Phosphatidyl-D-myo-inositol <=> Inositol 1-phosphate. 1-Phosphatidyl-D-myo-inositol + H2O <=> Inositol 1-phosphate + 1,2-Diacyl-sn-glycerol (R03332, EC 3.1.4.11). Catalysed by phosphatidylinositol phospholipase C, gamma-1: sl; phosphatidylinositol phospholipase C, beta: norpA, Plc21C; phosphatidylinositol phospholipase C, epsilon: 110996604.
* Inositol 1-phosphate <=> myo-Inositol. Inositol 1-phosphate + H2O <=> myo-Inositol + Orthophosphate (R01185, EC 3.1.3.25). Catalysed by myo-inositol-1(or 4)-monophosphatase: 110997624.
* myo-Inositol <=> 2,4,6/3,5-Pentahydroxycyclohexanone. myo-Inositol + NAD+ <=> 2,4,6/3,5-Pentahydroxycyclohexanone + NADH + H+ (R01183, EC 1.1.1.18). Catalysed by myo-inositol 2-dehydrogenase / D-chiro-inositol 1-dehydrogenase: 110992880.
* myo-Inositol + CDP-diacylglycerol <=> 1-Phosphatidyl-D-myo-inositol. CDP-diacylglycerol + myo-Inositol <=> CMP + 1-Phosphatidyl-D-myo-inositol (R01802, EC 2.7.8.11). Catalysed by CDP-diacylglycerol--inositol 3-phosphatidyltransferase: Pis (110991425).
* 1-Phosphatidyl-D-myo-inositol <=> 1-Phosphatidyl-1D-myo-inositol 3-phosphate. ATP + 1-Phosphatidyl-D-myo-inositol <=> ADP + 1-Phosphatidyl-1D-myo-inositol 3-phosphate (R03362, EC 2.7.1.137, 2.7.1.154). Catalysed by phosphatidylinositol 3-kinase: Pi3K59F (111001008); phosphatidylinositol-4-phosphate 3-kinase: Pi3K68D (110994508).
* 1-Phosphatidyl-D-myo-inositol <=> 1-Phosphatidyl-1D-myo-inositol 3-phosphate. 1-Phosphatidyl-1D-myo-inositol 3-phosphate + H2O <=> 1-Phosphatidyl-D-myo-inositol + Orthophosphate (R03363, EC 3.1.3.67). Catalysed by phosphatidylinositol-3,4,5-trisphosphate 3-phosphatase and dual-specificity protein phosphatase PTEN: Pten (110993954).
* 1-Phosphatidyl-D-myo-inositol <=> 1-Phosphatidyl-1D-myo-inositol 4-phosphate. 1-Phosphatidyl-1D-myo-inositol 4-phosphate + H2O <=> 1-Phosphatidyl-D-myo-inositol + Orthophosphate (R11680, EC 3.1.3.-). Catalysed by phosphatidylinositol 4-phosphatase: Sac1 (111000377); phosphatidylinositol 4-phosphatase: sp3 (110991826).
* 1-Phosphatidyl-1D-myo-inositol 4-phosphate <=> 1-Phosphatidyl-D-myo-inositol 4,5-bisphosphate. 1-Phosphatidyl-D-myo-inositol 4,5-bisphosphate + H2O <=> 1-Phosphatidyl-1D-myo-inositol 4-phosphate + Orthophosphate (R04404, EC 3.1.3.36). Catalysed by inositol polyphosphate 5-phosphatase INPP5B/F: Ocrl (110991324); inositol polyphosphate 5-phosphatase INPP5E: INPP5E (111000990); synaptojanin: Synj (110998741).
* 1-Phosphatidyl-1D-myo-inositol 4-phosphate <=> 1-Phosphatidyl-1D-myo-inositol 3,4-bisphosphate. ATP + 1-Phosphatidyl-1D-myo-inositol 4-phosphate <=> ADP + 1-Phosphatidyl-1D-myo-inositol 3,4-bisphosphate (R05795, EC 2.7.1.154). Catalysed by phosphatidylinositol-4-phosphate 3-kinase: Pi3K68D.
* (GlcN)1 (Ino(acyl)-P)1 (Man)3 (EtN)1 (P)1 <=> (GlcN)1 (Ino(acyl)-P)1 (Man)4 (EtN)1 (P)1. Dolichyl phosphate D-mannose + G00149 <=> Dolichyl phosphate + G00140 (R07129, EC 2.4.1.-). Catalysed by GPI mannosyltransferase 4: PIG-Z (111001873).
* (GlcN)1 (Ino(acyl)-P)1 (Man)4 (EtN)1 (P)1 <=> (GlcN)1 (Ino(acyl)-P)1 (Man)4 (EtN)2 (P)2. Phosphatidylethanolamine + G00140 <=> 1,2-Diacyl-sn-glycerol + G00141 (R05923, EC 2.7.-.-). Catalysed by GPI ethanolamine phosphate transferase 2/3 subunit F: PIG-F; GPI ethanolamine phosphate transferase 3 subunit O: PIG-O.
* (GlcN)1 (Ino(acyl)-P)1 (Man)4 (EtN)2 (P)2 <=> (GlcN)1 (Ino(acyl)-P)1 (Man)4 (EtN)3 (P)3. Phosphatidylethanolamine + G00141 <=> 1,2-Diacyl-sn-glycerol + G00151 (R05924, EC 2.7.-.-). Catalysed by GPI ethanolamine phosphate transferase 2/3 subunit F: PIG-F; ethanolamine phosphate transferase 2 subunit G: PIG-G.
* 2-Polyprenyl-6-methoxyphenol <=> 2-Polyprenyl-6-methoxy-1,4-benzoquinone. 2-Polyprenyl-6-methoxyphenol + Oxygen <=> 2-Polyprenyl-6-methoxy-1,4-benzoquinone + H2O (R08773, EC 1.14.13.-). Catalysed by 4-hydroxy-3-polyprenylbenzoate 5-hydroxylase / 2-methoxy-6-polyprenylphenol 4-hydroxylase: Coq6.
* 2-Polyprenyl-6-methoxy-1,4-benzoquinone <=> 2-Polyprenyl-3-methyl-6-methoxy-1,4-benzoquinone. 2-Polyprenyl-6-methoxy-1,4-benzoquinone + S-Adenosyl-L-methionine <=> 2-Polyprenyl-3-methyl-6-methoxy-1,4-benzoquinone + S-Adenosyl-L-homocysteine (R08774). Catalysed by 2-methoxy-6-polyprenyl-1,4-benzoquinol methylase: Coq5.
* 2-Polyprenyl-3-methyl-6-methoxy-1,4-benzoquinone <=> 2-Polyprenyl-3-methyl-5-hydroxy-6-methoxy-1,4-benzoquinone. 2-Polyprenyl-3-methyl-6-methoxy-1,4-benzoquinone + Reduced acceptor + Oxygen <=> 2-Polyprenyl-3-methyl-5-hydroxy-6-methoxy-1,4-benzoquinone + Acceptor + H2O (R08775, EC 1.14.13.-). Catalysed by 3-demethoxyubiquinol 3-hydroxylase: Coq7.
* L-Homocysteine <=> L-Methionine. S-Methyl-L-methionine + L-Homocysteine <=> 2 L-Methionine (R11063, EC 2.1.1.10). Catalysed by homocysteine S-methyltransferase: 110994926, 110997287.
* Sucrose <=> D-Glucose + D-Fructose. Sucrose + H2O <=> D-Fructose + D-Glucose (R00801, EC 3.2.1.20, 3.2.1.26). Catalysed by alpha-glucosidase: 110993002, 110993003, 110993004, 110993518, 110993519, 111004484, 111004486; beta-fructofuranosidase: 110999616; lysosomal alpha-glucosidase: 110995043, 111003643.
* alpha,alpha-Trehalose <=> D-Glucose. alpha,alpha-Trehalose + H2O <=> 2 D-Glucose (R00010, EC 3.2.1.28). Catalysed by alpha,alpha-trehalase: 110994750, Treh-2 (110998238), 123689902.
* UDP-glucose <=> alpha,alpha'-Trehalose 6-phosphate. UDP-glucose + alpha-D-Glucose 6-phosphate <=> UDP + alpha,alpha'-Trehalose 6-phosphate (R02737, EC 2.4.1.15). Catalysed by trehalose 6-phosphate synthase/phosphatase: Tps1 (111002729).
* alpha,alpha'-Trehalose 6-phosphate <=> alpha,alpha-Trehalose. alpha,alpha'-Trehalose 6-phosphate + H2O <=> alpha,alpha-Trehalose + Orthophosphate (R02778, EC 3.1.3.12). Catalysed by trehalose 6-phosphate synthase/phosphatase: Tps1.
* UDP-glucuronate <=> D-Glucuronate. UDP-glucuronate + H2O <=> UDP + D-Glucuronate (R08615, EC 2.4.1.17). Catalysed by glucuronosyltransferase: UGT47A1, 110993567, Ugt2, 110995072, 110995626, UGT44A1, 110995915, 110995916, 110999237, 110999238, 110999246, 110999362, 110999365, 110999367, 111000249, 111000255, 111000256, 111001681, 111001697, 111003288, 111003289, 111003292, 111003419, 111003420, 111003436, 111003437, 123689113, 123689737, 123689950, 123689984.
* D-Glucuronolactone <=> D-Glucarate. D-Glucuronolactone + NAD+ + 2 H2O <=> D-Glucarate + NADH + H+ (R02957, EC 1.2.1.3). Catalysed by aldehyde dehydrogenase (NAD+): 110992247, 110997655, 111000584, 111003208, 111003209; aldehyde dehydrogenase family 7 member A1: Aldh7A1.
* L-Arabitol <=> L-Arabinose. L-Arabitol + NAD+ <=> L-Arabinose + NADH + H+ (R01758, EC 1.1.1.21). Catalysed by aldehyde reductase: 110995022, 110996123.
* L-Arabitol <=> L-Arabinose. L-Arabitol + NADP+ <=> L-Arabinose + NADPH + H+ (R01759, EC 1.1.1.21). Catalysed by aldehyde reductase: 110995022, 110996123.
* (GlcNAc)3 (Man)3 (Asn)1 <=> (GlcNAc)3 (LFuc)1 (Man)3 (Asn)1. GDP-L-fucose + G00014 <=> GDP + G10770 (R09319, EC 2.4.1.68). Catalysed by glycoprotein 6-alpha-L-fucosyltransferase: FucT6.
* (Gal)1 (GlcNAc)3 (LFuc)1 (Man)3 (Asn)1 <=> (Gal)1 (GlcNAc)2 (LFuc)1 (Man)3 (Asn)1. G13057 + H2O <=> N-Acetyl-D-glucosamine + G13058 (R09323, EC 3.2.1.52). Catalysed by hexosaminidase: 110998699, 111002845.
* (Gal)1 (GlcNAc)2 (LFuc)1 (Man)3 (Asn)1 <=> (Gal)1 (GlcNAc)2 (LFuc)2 (Man)3 (Asn)1. GDP-L-fucose + G13058 <=> GDP + G13059 (R09324, EC 2.4.1.-). Catalysed by alpha-1,3-fucosyltransferase: 110994100, 110994392, 110994410, 110994411, 110994413, 110995322, 110996251, 111001016.
* (GlcNAc)3 (LFuc)1 (Man)3 (Asn)1 <=> (GlcNAc)3 (LFuc)2 (Man)3. GDP-L-fucose + G10770 <=> GDP + G05477 (R11318, EC 2.4.1.214). Catalysed by glycoprotein 3-alpha-L-fucosyltransferase: FucTA (110992454).
* (GlcNAc)3 (LFuc)2 (Man)3 <=> (GlcNAc)2 (LFuc)2 (Man)3 (Asn)1. G05477 + H2O <=> G10920 + N-Acetyl-D-glucosamine (R11317, EC 3.2.1.52). Catalysed by beta-hexosaminidase Fdl: FDL (110994475), 123689109, 123689602.
* (GlcNAc)4 (Man)3 (Xyl)1 (Asn)1 <=> (GlcNAc)4 (LFuc)1 (Man)3 (Xyl)1 (Asn)1. GDP-L-fucose + G00179 <=> GDP + G13056 (R09318, EC 2.4.1.214). Catalysed by glycoprotein 3-alpha-L-fucosyltransferase: FucTA.
* Indole-3-acetaldehyde <=> Indole-3-acetate. Indole-3-acetaldehyde + NAD+ + H2O <=> Indole-3-acetate + NADH + H+ (R02678, EC 1.2.1.3). Catalysed by aldehyde dehydrogenase (NAD+): 110992247, 110997655, 111000584, 111003208, 111003209; aldehyde dehydrogenase family 7 member A1: Aldh7A1.
* 3,4-Dihydroxy-L-phenylalanine <=> 3,4-Dihydroxyphenylacetaldehyde. 3,4-Dihydroxy-L-phenylalanine + Oxygen + H2O <=> 3,4-Dihydroxyphenylacetaldehyde + CO2 + Ammonia + Hydrogen peroxide (R11916, EC 4.1.1.107). Catalysed by 3,4-dihydroxyphenylacetaldehyde synthase: 111000456.
* 3,4-Dihydroxyphenylacetaldehyde <=> 3,4-Dihydroxyphenylacetate. 3,4-Dihydroxyphenylacetaldehyde + NAD+ + H2O <=> 3,4-Dihydroxyphenylacetate + NADH + H+ (R03300, EC 1.2.1.5). Catalysed by aldehyde dehydrogenase (NAD(P)+): Aldh-III.
* 3,4-Dihydroxyphenylacetaldehyde <=> 3,4-Dihydroxyphenylacetate. 3,4-Dihydroxyphenylacetaldehyde + NADP+ + H2O <=> 3,4-Dihydroxyphenylacetate + NADPH + H+ (R03302, EC 1.2.1.5). Catalysed by aldehyde dehydrogenase (NAD(P)+): Aldh-III.
* L-Formylkynurenine <=> Formylanthranilate. L-Formylkynurenine + H2O <=> Formylanthranilate + L-Alanine (R03936, EC 3.7.1.3). Catalysed by kynureninase: Kynu.
* Formylanthranilate <=> Anthranilate. Formylanthranilate + H2O <=> Formate + Anthranilate (R00988, EC 3.5.1.9). Catalysed by arylformamidase: 110993756.
* Anthranilate <=> L-Kynurenine. L-Kynurenine + H2O <=> Anthranilate + L-Alanine (R00987, EC 3.7.1.3). Catalysed by kynureninase: Kynu.
* L-Kynurenine <=> 4-(2-Aminophenyl)-2,4-dioxobutanoate. L-Kynurenine + 2-Oxoglutarate <=> 4-(2-Aminophenyl)-2,4-dioxobutanoate + L-Glutamate (R01956, EC 2.6.1.7). Catalysed by kynurenine---oxoglutarate transaminase / cysteine-S-conjugate beta-lyase / glutamine---phenylpyruvate transaminase: Kyat; kynurenine/2-aminoadipate aminotransferase: 110992721.
* 3-Hydroxyanthranilate <=> Cinnavalininate. 2 3-Hydroxyanthranilate + 4 Oxygen <=> Cinnavalininate + 2 Superoxide + 2 Hydrogen peroxide + 2 H+ (R02670, EC 1.11.1.6). Catalysed by catalase: 110993510, 110993514, 110993523, Cat.
* Nicotinate D-ribonucleotide <=> Nicotinate. Nicotinate D-ribonucleotide + Diphosphate + ADP + Orthophosphate <=> Nicotinate + 5-Phospho-alpha-D-ribose 1-diphosphate + ATP + H2O + H+ (R01724, EC 6.3.4.21). Catalysed by nicotinate phosphoribosyltransferase: Naprt (110994336).
* Nicotinate D-ribonucleotide <=> Nicotinate D-ribonucleoside. Nicotinate D-ribonucleotide + H2O <=> Nicotinate D-ribonucleoside + Orthophosphate (R03346, EC 3.1.3.5). Catalysed by 5'-nucleotidase: Nt5b, 110994172.
* Nicotinate D-ribonucleoside <=> Nicotinate. Nicotinate D-ribonucleoside + Orthophosphate <=> Nicotinate + alpha-D-Ribose 1-phosphate + H+ (R02295, EC 2.4.2.1). Catalysed by purine-nucleoside phosphorylase: 110999801.
* Nicotinate D-ribonucleotide <=> Nicotinate D-ribonucleoside. Nicotinate D-ribonucleotide + ADP <=> Nicotinate D-ribonucleoside + ATP (R03347, EC 2.7.1.173). Catalysed by nicotinamide/nicotinate riboside kinase: 111001362.
* NAD+ <=> Nicotinamide. NAD+ + H2O <=> Nicotinamide + ADP-ribose (R00102, EC 3.2.2.6). Catalysed by NAD(+) hydrolase SARM1: 110991569, Sarm (110991588).
* NAD+ <=> NADP+. ATP + NAD+ <=> ADP + NADP+ (R00104, EC 2.7.1.23). Catalysed by NAD+ kinase: Nadk2 (110995346), 111001523.
* NAD+ <=> Nicotinamide. NAD+ + Histone N6-acetyl-L-lysine + H2O <=> Nicotinamide + Histone-L-lysine + O-Acetyl-ADP-ribose + H+ (R10633, EC 2.3.1.286). Catalysed by NAD-dependent protein deacetylase sirtuin 2: Sirt2 (110994246); NAD-dependent protein deacetylase/lipoamidase sirtuin 4: Sirt4 (110991434); NAD-dependent protein deacetylase sirtuin 5: 110996970; NAD-dependent protein deacetylase sirtuin 6: Sirt6 (111003182); NAD-dependent protein deacetylase sirtuin 7: Sirt7 (111002369).
* NAD+ <=> Nicotinamide. NAD+ + Protein N6-acetyl-L-lysine + H2O <=> Nicotinamide + Protein lysine + O-Acetyl-ADP-ribose + H+ (R10634, EC 2.3.1.286). Catalysed by NAD-dependent protein deacetylase sirtuin 2: Sirt2; NAD-dependent protein deacetylase/lipoamidase sirtuin 4: Sirt4; NAD-dependent protein deacetylase sirtuin 5: 110996970; NAD-dependent protein deacetylase sirtuin 6: Sirt6; NAD-dependent protein deacetylase sirtuin 7: Sirt7.
* NAD+ <=> NADP+. NADPH + NAD+ + H+ <=> NADP+ + NADH + H+ (R13176, EC 7.1.1.1). Catalysed by proton-translocating NAD(P)+ transhydrogenase: 111001969.
* dGDP <=> dGTP. dGTP + Pyruvate <=> dGDP + Phosphoenolpyruvate (R01858, EC 2.7.1.40). Catalysed by pyruvate kinase: 110995320, 110997285, 111004164, 111004174.
* dGDP <=> dGMP. ATP + dGMP <=> ADP + dGDP (R02090, EC 2.7.4.8). Catalysed by guanylate kinase: 110994902.
* dCDP <=> dCMP. ATP + dCMP <=> ADP + dCDP (R01665, EC 2.7.4.14). Catalysed by UMP-CMP kinase: Dak1.
